One subsystem of 1308.0 (lanl/friendlyNets), a genome-scale metabolic model of Streptococcus thermophilus: 4 reactions and 3 genes.
The model file names no subsystems; reactions are grouped by the subsystem or pathway that their identifiers have in BiGG, VMH, KEGG or MetaCyc, so a group may be only a fragment of its pathway.

1. ATP:pyridoxal 5'-phosphotransferase, EC 2.7.1.35
   Pyridoxal + ATP → Pyridoxal phosphate + ADP + H+  (cytosol)
   Genes: QYK21509.1

2. O-Phospho-4-hydroxy-L-threonine phospho-lyase (adding water), EC 4.2.3.1
   4-(Phosphonooxy)-threonine + H2O → 4-Hydroxy-L-threonine + Phosphate  (cytosol)
   Genes: QYK21294.1

3. ATP:pyridoxal 5'-phosphotransferase, EC 2.7.1.35
   PM + ATP → Pyridoxamine phosphate + ADP + H+  (cytosol)
   Genes: QYK21509.1

4. O-Phospho-4-hydroxy-L-threonine:2-oxoglutarate aminotransferase, EC 2.6.1.52
   2-Oxoglutarate + 4-(Phosphonooxy)-threonine ⇌ 2-Oxo-3-hydroxy-4-phosphobutanoate + L-Glutamate  (cytosol)
   Genes: QYK21031.1

Genes: QYK21509.1, QYK21294.1, QYK21031.1

Subsystem: Vitamin B6 metabolism